Cardiolipin Biosynthesis CL(11:0/12:0/17:0/23:0) (PW184810)

Organism: Homo sapiens
Category: Metabolic

Summary
Cardiolipin (CL) is an important component of the inner mitochondrial membrane where it constitutes about 20% of the total lipid composition. It is essential for the optimal function of numerous enzymes that are involved in mitochondrial energy metabolism (Wikipedia). Cardiolipin biosynthesis occurs mainly in the mitochondria, but there also exists an alternative synthesis route for CDP-diacylglycerol that takes place in the endoplasmic reticulum. This second route may supplement this pathway. All membrane-localized enzymes are coloured dark green in the image. First, dihydroxyacetone phosphate (or glycerone phosphate) from glycolysis is used by the cytosolic enzyme glycerol-3-phosphate dehydrogenase [NAD(+)] to synthesize sn-glycerol 3-phosphate. Second, the mitochondrial outer membrane enzyme glycerol-3-phosphate acyltransferase esterifies an acyl-group to the sn-1 position of sn-glycerol 3-phosphate to form 1-acyl-sn-glycerol 3-phosphate (lysophosphatidic acid or LPA). Third, the enzyme 1-acyl-sn-glycerol-3-phosphate acyltransferase converts LPA into phosphatidic acid (PA or 1,2-diacyl-sn-glycerol 3-phosphate) by esterifying an acyl-group to the sn-2 position of the glycerol backbone. PA is then transferred to the inner mitochondrial membrane to continue cardiolipin synthesis. Fourth, magnesium-dependent phosphatidate cytidylyltransferase catalyzes the conversion of PA into CDP-diacylglycerol. Fifth, CDP-diacylglycerol--glycerol-3-phosphate 3-phosphatidyltransferase synthesizes phosphatidylglycerophosphate (PGP). Sixth, phosphatidylglycerophosphatase and protein-tyrosine phosphatase dephosphorylates PGP to form phosphatidylglycerol (PG). Last, cardiolipin synthase catalyzes the synthesis of cardiolipin by transferring a phosphatidyl group from a second CDP-diacylglycerol to PG. It requires a divalent metal cation cofactor.

References
PMID 16678169, PMID 21173190, PMID 22409430, PMID 18238778, PMID 16460752